Glyoxylate and dicarboxylate metabolism in Lactobacillus helveticus
Subsystem of Lactobacillus helveticus CIRM-BIA 953 (Tjmoutinho/Lactobacillus), a genome-scale metabolic model of Lactobacillus helveticus. It holds 6 reactions and 6 genes.
The model file names no subsystems; reactions are grouped by the subsystem or pathway that their identifiers have in BiGG, VMH, KEGG or MetaCyc, so a group may be only a fragment of its pathway.

reaction | equation | compartment | EC | gene rule | PMID
(R)-Glycerate:NAD+ oxidoreductase | NAD + Glycerate <=> NADH + H+ + Tartronate semialdehyde | cytosol | 1.1.1.60 | 1226335_._3_._peg_._779 or 1226335_._3_._peg_._779 | -
(R)-Glycerate:NADP+ oxidoreductase | NADP + Glycerate <=> NADPH + H+ + Tartronate semialdehyde | cytosol | 1.1.1.60 | 1226335_._3_._peg_._779 or 1226335_._3_._peg_._779 | -
Glycolate:NADP+ oxidoreductase | NADP + Glycolate <=> NADPH + Glyoxalate + H+ | cytosol | 1.1.1.26, 1.1.1.79 | (1226335_._3_._peg_._267 or 1226335_._3_._peg_._268) and (1226335_._3_._peg_._267 or 1226335_._3_._peg_._268) | -
Glycolate:NAD+ oxidoreductase | NAD + Glycolate <=> NADH + Glyoxalate + H+ | cytosol | 1.1.1.26, 1.1.1.29, 1.1.99.14 | ((1226335_._3_._peg_._267 or 1226335_._3_._peg_._268) and (1226335_._3_._peg_._267 or 1226335_._3_._peg_._268)) or (1226335_._3_._peg_._267 or 1226335_._3_._peg_._268) | -
glycine synthase | NAD + Glycine + Tetrahydrofolate <=> NADH + CO2 + NH3 + 5-10-Methylenetetrahydrofolate | cytosol | 1.4.4.2, 1.8.1.4, 2.1.2.10 | 1226335_._3_._peg_._2190 | -
hydroxypyruvate carboxy-lyase (glycolaldehyde-forming) | H+ + Hydroxypyruvate <=> CO2 + Glycolaldehyde | cytosol | 4.1.1.40 | 1226335_._3_._peg_._2468 or 1226335_._3_._peg_._656 | -